One subsystem of 28026.0 (lanl/friendlyNets), a genome-scale metabolic model of Bifidobacterium pseudocatenulatum: 6 reactions and 5 genes.
The model file names no subsystems; reactions are grouped by the subsystem or pathway that their identifiers have in BiGG, VMH, KEGG or MetaCyc, so a group may be only a fragment of its pathway.

- Pyridoxal + ATP → Pyridoxal phosphate + ADP + H+ in the cytosol. ATP:pyridoxal 5'-phosphotransferase (EC 2.7.1.35), encoded by QTL82169.1.
- 4-(Phosphonooxy)-threonine + H2O → 4-Hydroxy-L-threonine + Phosphate in the cytosol. O-Phospho-4-hydroxy-L-threonine phospho-lyase (adding water) (EC 4.2.3.1), encoded by QTL80994.1.
- Pyridoxol + ATP → Pyridoxine phosphate + ADP + H+ in the cytosol. ATP:pyridoxine 5'-phosphotransferase (EC 2.7.1.-, 2.7.1.35), encoded by QTL82169.1.
- PM + ATP → Pyridoxamine phosphate + ADP + H+ in the cytosol. ATP:pyridoxal 5'-phosphotransferase (EC 2.7.1.35), encoded by QTL82169.1.
- L-Glutamine + Glyceraldehyde3-phosphate + D-Ribulose5-phosphate → 3 H2O + Phosphate + Pyridoxal phosphate + L-Glutamate + H+ in the cytosol. Pyridoxal 5-phosphate synthase, encoded by QTL81394.1 or QTL81395.1.
- 2-Oxoglutarate + 4-(Phosphonooxy)-threonine ⇌ 2-Oxo-3-hydroxy-4-phosphobutanoate + L-Glutamate in the cytosol. O-Phospho-4-hydroxy-L-threonine:2-oxoglutarate aminotransferase (EC 2.6.1.52), encoded by QTL81957.1.

Genes: QTL82169.1, QTL80994.1, QTL81394.1, QTL81395.1, QTL81957.1

Subsystem: Vitamin B6 metabolism